Biosynthesis of secondary metabolites - Pseudomonas putida GB-1 (part 1 of 3)
KEGG pathway ppg01110
Organism: Pseudomonas putida GB-1 (Prokaryotes > Bacteria > other Gammaproteobacteria > Pseudomonas)
Projected from a reference pathway through KEGG orthologs, so not all of it need apply to this organism.
Class: Pathway map

## Valine/isoleucine biosynthesis, pyruvate => valine / 2-oxobutanoate => isoleucine (module M00019, complete in this genome)
Step 1: Pyruvate <=> (S)-2-Acetolactate. (S)-2-Acetolactate + CO2 <=> 2 Pyruvate (R00226, EC 2.2.1.6). Catalysed by acetolactate synthase I/II/III large subunit: PputGB1_2127, PputGB1_2585, PputGB1_4257, PputGB1_4418, PputGB1_4678; acetolactate synthase I/III small subunit: PputGB1_4677.
Step 2: (S)-2-Acetolactate <=> 3-Hydroxy-3-methyl-2-oxobutanoic acid (R05071, EC 1.1.1.86). Catalysed by ketol-acid reductoisomerase: PputGB1_4676.
Step 3: 3-Hydroxy-3-methyl-2-oxobutanoic acid <=> (R)-2,3-Dihydroxy-3-methylbutanoate. (R)-2,3-Dihydroxy-3-methylbutanoate + NADP+ <=> 3-Hydroxy-3-methyl-2-oxobutanoic acid + NADPH + H+ (R04440, EC 1.1.1.86). Catalysed by ketol-acid reductoisomerase: PputGB1_4676.
Alternative to steps 2-3: (S)-2-Acetolactate => (R)-2,3-Dihydroxy-3-methylbutanoate. (R)-2,3-Dihydroxy-3-methylbutanoate + NADP+ <=> (S)-2-Acetolactate + NADPH + H+ (R04439, EC 1.1.1.86). Catalysed by ketol-acid reductoisomerase: PputGB1_4676.
Step 4: (R)-2,3-Dihydroxy-3-methylbutanoate <=> 3-Methyl-2-oxobutanoic acid. (R)-2,3-Dihydroxy-3-methylbutanoate <=> 3-Methyl-2-oxobutanoic acid + H2O (R04441, EC 4.2.1.9). Catalysed by dihydroxy-acid dehydratase: PputGB1_5178.
Step 5: 3-Methyl-2-oxobutanoic acid <=> L-Valine. L-Valine + 2-Oxoglutarate <=> 3-Methyl-2-oxobutanoic acid + L-Glutamate (R01214, EC 2.6.1.42). Catalysed by branched-chain amino acid aminotransferase: PputGB1_2417.
Step 6: New starting compound: 2-Oxobutanoate <=> (S)-2-Aceto-2-hydroxybutanoate. Pyruvate + 2-Oxobutanoate <=> (S)-2-Aceto-2-hydroxybutanoate + CO2 (R08648, EC 2.2.1.6). Catalysed by acetolactate synthase I/II/III large subunit: PputGB1_2127, PputGB1_2585, PputGB1_4257, PputGB1_4418, PputGB1_4678; acetolactate synthase I/III small subunit: PputGB1_4677.
Step 7: (S)-2-Aceto-2-hydroxybutanoate <=> (R)-3-Hydroxy-3-methyl-2-oxopentanoate (R05069, EC 1.1.1.86). Catalysed by ketol-acid reductoisomerase: PputGB1_4676.
Step 8: (R)-3-Hydroxy-3-methyl-2-oxopentanoate <=> (R)-2,3-Dihydroxy-3-methylpentanoate. (R)-2,3-Dihydroxy-3-methylpentanoate + NADP+ <=> (R)-3-Hydroxy-3-methyl-2-oxopentanoate + NADPH + H+ (R05068, EC 1.1.1.86). Catalysed by ketol-acid reductoisomerase: PputGB1_4676.
Step 9: (R)-2,3-Dihydroxy-3-methylpentanoate <=> (S)-3-Methyl-2-oxopentanoic acid. (R)-2,3-Dihydroxy-3-methylpentanoate <=> (S)-3-Methyl-2-oxopentanoic acid + H2O (R05070, EC 4.2.1.9). Catalysed by dihydroxy-acid dehydratase: PputGB1_5178.
Step 10: (S)-3-Methyl-2-oxopentanoic acid <=> L-Isoleucine. L-Isoleucine + 2-Oxoglutarate <=> (S)-3-Methyl-2-oxopentanoic acid + L-Glutamate (R02199, EC 2.6.1.42). Catalysed by branched-chain amino acid aminotransferase: PputGB1_2417.

## Histidine biosynthesis, PRPP => histidine (module M00026, complete in this genome)
Step 1: 5-Phospho-alpha-D-ribose 1-diphosphate <=> 1-(5-Phospho-D-ribosyl)-ATP. 1-(5-Phospho-D-ribosyl)-ATP + Diphosphate <=> ATP + 5-Phospho-alpha-D-ribose 1-diphosphate (R01071, EC 2.4.2.17). Catalysed by ATP phosphoribosyltransferase: PputGB1_0972; ATP phosphoribosyltransferase regulatory subunit: PputGB1_4942.
Step 2: 1-(5-Phospho-D-ribosyl)-ATP <=> Phosphoribosyl-AMP. 1-(5-Phospho-D-ribosyl)-ATP + H2O <=> Phosphoribosyl-AMP + Diphosphate (R04035, EC 3.6.1.31). Catalysed by phosphoribosyl-ATP pyrophosphohydrolase: PputGB1_5065.
Step 3: Phosphoribosyl-AMP <=> 5-(5-Phospho-D-ribosylaminoformimino)-1-(5-phosphoribosyl)-imidazole-4-carboxamide. Phosphoribosyl-AMP + H2O <=> 5-(5-Phospho-D-ribosylaminoformimino)-1-(5-phosphoribosyl)-imidazole-4-carboxamide (R04037, EC 3.5.4.19). Catalysed by phosphoribosyl-AMP cyclohydrolase: PputGB1_5064.
Step 4: 5-(5-Phospho-D-ribosylaminoformimino)-1-(5-phosphoribosyl)-imidazole-4-carboxamide <=> N-(5'-Phospho-D-1'-ribulosylformimino)-5-amino-1-(5''-phospho-D-ribosyl)-4-imidazolecarboxamide (R04640, EC 5.3.1.16). Catalysed by phosphoribosylformimino-5-aminoimidazole carboxamide ribotide isomerase: PputGB1_0317.
Step 5: N-(5'-Phospho-D-1'-ribulosylformimino)-5-amino-1-(5''-phospho-D-ribosyl)-4-imidazolecarboxamide <=> D-erythro-1-(Imidazol-4-yl)glycerol 3-phosphate. N-(5'-Phospho-D-1'-ribulosylformimino)-5-amino-1-(5''-phospho-D-ribosyl)-4-imidazolecarboxamide + L-Glutamine <=> D-erythro-1-(Imidazol-4-yl)glycerol 3-phosphate + 1-(5'-Phosphoribosyl)-5-amino-4-imidazolecarboxamide + L-Glutamate (R04558, EC 4.3.2.10). Catalysed by imidazole glycerol-phosphate synthase subunit HisF: PputGB1_0318; imidazole glycerol-phosphate synthase subunit HisH: PputGB1_0315.
Step 6: D-erythro-1-(Imidazol-4-yl)glycerol 3-phosphate <=> 3-(Imidazol-4-yl)-2-oxopropyl phosphate. D-erythro-1-(Imidazol-4-yl)glycerol 3-phosphate <=> 3-(Imidazol-4-yl)-2-oxopropyl phosphate + H2O (R03457, EC 4.2.1.19). Catalysed by imidazoleglycerol-phosphate dehydratase: PputGB1_0314.
Step 7: 3-(Imidazol-4-yl)-2-oxopropyl phosphate <=> L-Histidinol phosphate. L-Histidinol phosphate + 2-Oxoglutarate <=> 3-(Imidazol-4-yl)-2-oxopropyl phosphate + L-Glutamate (R03243, EC 2.6.1.9). Catalysed by histidinol-phosphate aminotransferase: PputGB1_0974.
Step 8: L-Histidinol phosphate <=> L-Histidinol. L-Histidinol phosphate + H2O <=> L-Histidinol + Orthophosphate (R03013, EC 3.1.3.15). Catalysed by histidinol-phosphatase: PputGB1_2697.
Step 9: L-Histidinol <=> L-Histidinal. L-Histidinol + NAD+ <=> L-Histidinal + NADH + H+ (R03012, EC 1.1.1.23). Catalysed by histidinol dehydrogenase: PputGB1_0973.
Step 10: L-Histidinal <=> L-Histidine. L-Histidinal + H2O + NAD+ <=> L-Histidine + NADH + H+ (R01163, EC 1.1.1.23). Catalysed by histidinol dehydrogenase: PputGB1_0973.

## Heme biosynthesis, plants and bacteria, glutamate => heme (module M00121, complete in this genome)
Step 1: L-Glutamate <=> L-Glutamyl-tRNA(Glu). tRNA(Glu) + L-Glutamate + ATP <=> L-Glutamyl-tRNA(Glu) + Diphosphate + AMP (R05578, EC 6.1.1.17). Catalysed by glutamyl-tRNA synthetase: PputGB1_1508.
Step 2: L-Glutamyl-tRNA(Glu) <=> (S)-4-Amino-5-oxopentanoate. L-Glutamyl-tRNA(Glu) + NADPH + H+ <=> (S)-4-Amino-5-oxopentanoate + tRNA(Glu) + NADP+ (R04109, EC 1.2.1.70). Catalysed by glutamyl-tRNA reductase: PputGB1_0773.
Step 3: (S)-4-Amino-5-oxopentanoate <=> 5-Aminolevulinate. 5-Aminolevulinate <=> (S)-4-Amino-5-oxopentanoate (R02272, EC 5.4.3.8). Catalysed by glutamate-1-semialdehyde 2,1-aminomutase: PputGB1_4838.
Step 4: 5-Aminolevulinate <=> Porphobilinogen. 2 5-Aminolevulinate <=> Porphobilinogen + 2 H2O (R00036, EC 4.2.1.24). Catalysed by porphobilinogen synthase: PputGB1_2870.
Step 5: Porphobilinogen <=> Hydroxymethylbilane. 4 Porphobilinogen + H2O <=> Hydroxymethylbilane + 4 Ammonia (R00084, EC 2.5.1.61). Catalysed by hydroxymethylbilane synthase: PputGB1_0211.
Step 6: Hydroxymethylbilane <=> Uroporphyrinogen III. Hydroxymethylbilane <=> Uroporphyrinogen III + H2O (R03165, EC 4.2.1.75). Catalysed by uroporphyrinogen-III synthase: PputGB1_0212.
Step 7: Uroporphyrinogen III <=> Coproporphyrinogen III. Uroporphyrinogen III <=> Coproporphyrinogen III + 4 CO2 (R03197, EC 4.1.1.37). Catalysed by uroporphyrinogen decarboxylase: PputGB1_5124.
Step 8: Coproporphyrinogen III <=> Protoporphyrinogen IX. Coproporphyrinogen III + Oxygen <=> Protoporphyrinogen IX + 2 CO2 + 2 H2O (R03220, EC 1.3.3.3). Catalysed by coproporphyrinogen III oxidase: PputGB1_0089. Alternatively: Coproporphyrinogen III + 2 S-Adenosyl-L-methionine <=> Protoporphyrinogen IX + 2 CO2 + 2 L-Methionine + 2 5'-Deoxyadenosine (R06895, EC 1.3.98.3). Catalysed by oxygen-independent coproporphyrinogen III oxidase: PputGB1_3829.
Step 9: Protoporphyrinogen IX => Protoporphyrin. Protoporphyrinogen IX + 3 Acceptor <=> Protoporphyrin + 3 Reduced acceptor (R12605, EC 1.3.99.-). Catalysed by protoporphyrinogen IX oxidase: PputGB1_0461.
Step 10: Protoporphyrin <=> Heme. Protoporphyrin + Fe2+ <=> Heme + 2 H+ (R00310, EC 4.98.1.1). Catalysed by protoporphyrin/coproporphyrin ferrochelatase: PputGB1_0785.

## Riboflavin biosynthesis, plants and bacteria, GTP => riboflavin/FMN/FAD (module M00125, complete in this genome)
Step 1: GTP <=> 2,5-Diamino-6-(5-phospho-D-ribosylamino)pyrimidin-4(3H)-one. GTP + 4 H2O <=> Formate + 2,5-Diamino-6-(5-phospho-D-ribosylamino)pyrimidin-4(3H)-one + 2 Orthophosphate (R00425, EC 3.5.4.25). Catalysed by GTP cyclohydrolase II: PputGB1_0568; 3,4-dihydroxy 2-butanone 4-phosphate synthase / GTP cyclohydrolase II: PputGB1_0562, PputGB1_2092.
Step 2: 2,5-Diamino-6-(5-phospho-D-ribosylamino)pyrimidin-4(3H)-one <=> 5-Amino-6-(5'-phosphoribosylamino)uracil. 2,5-Diamino-6-(5-phospho-D-ribosylamino)pyrimidin-4(3H)-one + H2O <=> 5-Amino-6-(5'-phosphoribosylamino)uracil + Ammonia (R03459, EC 3.5.4.26). Catalysed by diaminohydroxyphosphoribosylaminopyrimidine deaminase / 5-amino-6-(5-phosphoribosylamino)uracil reductase: PputGB1_0560.
Step 3: 5-Amino-6-(5'-phosphoribosylamino)uracil <=> 5-Amino-6-(5'-phospho-D-ribitylamino)uracil. 5-Amino-6-(5'-phospho-D-ribitylamino)uracil + NADP+ <=> 5-Amino-6-(5'-phosphoribosylamino)uracil + NADPH + H+ (R03458, EC 1.1.1.193). Catalysed by diaminohydroxyphosphoribosylaminopyrimidine deaminase / 5-amino-6-(5-phosphoribosylamino)uracil reductase: PputGB1_0560.
Step 4: 5-Amino-6-(5'-phospho-D-ribitylamino)uracil <=> 5-Amino-6-(1-D-ribitylamino)uracil. 5-Amino-6-(5'-phospho-D-ribitylamino)uracil + H2O <=> 5-Amino-6-(1-D-ribitylamino)uracil + Orthophosphate (R07280, EC 3.1.3.104). Catalysed by FMN hydrolase / 5-amino-6-(5-phospho-D-ribitylamino)uracil phosphatase: PputGB1_5292.
Step 5: New starting compound: D-Ribulose 5-phosphate <=> L-3,4-Dihydroxybutan-2-one 4-phosphate. D-Ribulose 5-phosphate <=> L-3,4-Dihydroxybutan-2-one 4-phosphate + Formate (R07281, EC 4.1.99.12). Catalysed by 3,4-dihydroxy 2-butanone 4-phosphate synthase: PputGB1_0575; 3,4-dihydroxy 2-butanone 4-phosphate synthase / GTP cyclohydrolase II: PputGB1_0562, PputGB1_2092.
Step 6: 5-Amino-6-(1-D-ribitylamino)uracil + L-3,4-Dihydroxybutan-2-one 4-phosphate <=> 6,7-Dimethyl-8-(D-ribityl)lumazine. 5-Amino-6-(1-D-ribitylamino)uracil + L-3,4-Dihydroxybutan-2-one 4-phosphate <=> 6,7-Dimethyl-8-(D-ribityl)lumazine + 2 H2O + Orthophosphate (R04457, EC 2.5.1.78). Catalysed by 6,7-dimethyl-8-ribityllumazine synthase: PputGB1_0563.
Step 7: 6,7-Dimethyl-8-(D-ribityl)lumazine <=> Riboflavin. 2 6,7-Dimethyl-8-(D-ribityl)lumazine <=> Riboflavin + 5-Amino-6-(1-D-ribitylamino)uracil (R00066, EC 2.5.1.9). Catalysed by riboflavin synthase: PputGB1_0561, PputGB1_2867.
Step 8: Riboflavin <=> FMN. ATP + Riboflavin <=> ADP + FMN (R00549, EC 2.7.1.26). Catalysed by riboflavin kinase / FMN adenylyltransferase: PputGB1_0648.
Step 9: FMN <=> FAD. ATP + FMN <=> Diphosphate + FAD (R00161, EC 2.7.7.2). Catalysed by riboflavin kinase / FMN adenylyltransferase: PputGB1_0648.

## Ubiquinone biosynthesis, prokaryotes, chorismate (+ polyprenyl-PP) => ubiquinol (module M00117, complete in this genome)
Step 1: Chorismate <=> 4-Hydroxybenzoate. 4-Hydroxybenzoate + Pyruvate <=> Chorismate (R01302, EC 4.1.3.40). Catalysed by chorismate lyase: PputGB1_5364.
Step 2: 4-Hydroxybenzoate + all-trans-Polyprenyl diphosphate <=> 4-Hydroxy-3-polyprenylbenzoate. all-trans-Polyprenyl diphosphate + 4-Hydroxybenzoate <=> 4-Hydroxy-3-polyprenylbenzoate + Diphosphate (R05000, EC 2.5.1.39). Catalysed by 4-hydroxybenzoate polyprenyltransferase: PputGB1_5365.
Step 3: 4-Hydroxy-3-polyprenylbenzoate <=> 2-Polyprenylphenol. 2-Polyprenylphenol + CO2 <=> 4-Hydroxy-3-polyprenylbenzoate (R04985, EC 4.1.1.98). Catalysed by 4-hydroxy-3-polyprenylbenzoate decarboxylase: PputGB1_5274; flavin prenyltransferase: PputGB1_0593.
Step 4: 2-Polyprenylphenol <=> 2-Polyprenyl-6-hydroxyphenol. 2-Polyprenylphenol + NADPH + H+ + Oxygen <=> 2-Polyprenyl-6-hydroxyphenol + NADP+ + H2O (R08768, EC 1.14.13.240). Catalysed by 2-polyprenylphenol 6-hydroxylase: PputGB1_5257.
Step 5: 2-Polyprenyl-6-hydroxyphenol <=> 2-Polyprenyl-6-methoxyphenol. 2-Polyprenyl-6-hydroxyphenol + S-Adenosyl-L-methionine <=> 2-Polyprenyl-6-methoxyphenol + S-Adenosyl-L-homocysteine (R08769, EC 2.1.1.222). Catalysed by 2-polyprenyl-6-hydroxyphenyl methylase / 3-demethylubiquinone-9 3-methyltransferase: PputGB1_1356.
Step 6: 2-Polyprenyl-6-methoxyphenol <=> 2-Methoxy-6-all-trans-polyprenyl-1,4-benzoquinol. 2-Polyprenyl-6-methoxyphenol + Oxygen <=> 2-Methoxy-6-all-trans-polyprenyl-1,4-benzoquinol + H2O (R12658, EC 1.14.13.-). Catalysed by 2-octaprenyl-6-methoxyphenol hydroxylase: PputGB1_5259.
Step 7: 2-Methoxy-6-all-trans-polyprenyl-1,4-benzoquinol <=> 5-Methoxy-2-methyl-3-(all-trans-polyprenyl)benzene-1,4-diol. S-Adenosyl-L-methionine + 2-Methoxy-6-all-trans-polyprenyl-1,4-benzoquinol <=> S-Adenosyl-L-homocysteine + 5-Methoxy-2-methyl-3-(all-trans-polyprenyl)benzene-1,4-diol (R09737, EC 2.1.1.201). Catalysed by demethylmenaquinone methyltransferase / 2-methoxy-6-polyprenyl-1,4-benzoquinol methylase: PputGB1_5061.
Step 8: 5-Methoxy-2-methyl-3-(all-trans-polyprenyl)benzene-1,4-diol <=> 3-Demethylubiquinol. 5-Methoxy-2-methyl-3-(all-trans-polyprenyl)benzene-1,4-diol + Reduced acceptor + Oxygen <=> 3-Demethylubiquinol + Acceptor + H2O (R12067, EC 1.14.99.60). Catalysed by 3-demethoxyubiquinol 3-hydroxylase: PputGB1_0457.
Step 9: 3-Demethylubiquinol <=> Ubiquinol. S-Adenosyl-L-methionine + 3-Demethylubiquinol <=> S-Adenosyl-L-homocysteine + Ubiquinol (R12657, EC 2.1.1.64). Catalysed by 2-polyprenyl-6-hydroxyphenyl methylase / 3-demethylubiquinone-9 3-methyltransferase: PputGB1_1356.

## Siroheme biosynthesis, glutamyl-tRNA => siroheme (module M00846, complete in this genome)
Step 1: L-Glutamyl-tRNA(Glu) <=> (S)-4-Amino-5-oxopentanoate. Reaction R04109 (PputGB1_0773), as in step 2 of module M00121.
Step 2: (S)-4-Amino-5-oxopentanoate <=> 5-Aminolevulinate. Reaction R02272 (PputGB1_4838), as in step 3 of module M00121.
Step 3: 5-Aminolevulinate <=> Porphobilinogen. Reaction R00036 (PputGB1_2870), as in step 4 of module M00121.
Step 4: Porphobilinogen <=> Hydroxymethylbilane. Reaction R00084 (PputGB1_0211), as in step 5 of module M00121.
Step 5: Hydroxymethylbilane <=> Uroporphyrinogen III. Reaction R03165 (PputGB1_0212), as in step 6 of module M00121.
Step 6: Uroporphyrinogen III <=> Precorrin 2. 2 S-Adenosyl-L-methionine + Uroporphyrinogen III <=> 2 S-Adenosyl-L-homocysteine + Precorrin 2 (R03194, EC 2.1.1.107). Catalysed by uroporphyrin-III C-methyltransferase / precorrin-2 dehydrogenase / sirohydrochlorin ferrochelatase: PputGB1_3604; uroporphyrin-III C-methyltransferase: PputGB1_1601; uroporphyrin-III C-methyltransferase: PputGB1_0213.
Step 7: Precorrin 2 <=> Sirohydrochlorin. Precorrin 2 + NAD+ <=> Sirohydrochlorin + NADH + H+ (R03947, EC 1.3.1.76). Catalysed by uroporphyrin-III C-methyltransferase / precorrin-2 dehydrogenase / sirohydrochlorin ferrochelatase: PputGB1_3604.
Step 8: Sirohydrochlorin <=> Siroheme. Siroheme + 2 H+ <=> Fe2+ + Sirohydrochlorin (R02864, EC 4.99.1.4). Catalysed by uroporphyrin-III C-methyltransferase / precorrin-2 dehydrogenase / sirohydrochlorin ferrochelatase: PputGB1_3604.

## Shikimate pathway, phosphoenolpyruvate + erythrose-4P => chorismate (module M00022, complete in this genome)
Step 1: Phosphoenolpyruvate + D-Erythrose 4-phosphate <=> 2-Dehydro-3-deoxy-D-arabino-heptonate 7-phosphate. Phosphoenolpyruvate + D-Erythrose 4-phosphate + H2O <=> 2-Dehydro-3-deoxy-D-arabino-heptonate 7-phosphate + Orthophosphate (R01826, EC 2.5.1.54). Catalysed by 3-deoxy-7-phosphoheptulonate synthase: PputGB1_1441, PputGB1_1925, PputGB1_2786.
Step 2: 2-Dehydro-3-deoxy-D-arabino-heptonate 7-phosphate <=> 3-Dehydroquinate. 2-Dehydro-3-deoxy-D-arabino-heptonate 7-phosphate <=> 3-Dehydroquinate + Orthophosphate (R03083, EC 4.2.3.4). Catalysed by 3-dehydroquinate synthase: PputGB1_5128.
Step 3: 3-Dehydroquinate <=> 3-Dehydroshikimate. 3-Dehydroquinate <=> 3-Dehydroshikimate + H2O (R03084, EC 4.2.1.10). Catalysed by 3-dehydroquinate dehydratase II: PputGB1_0605, PputGB1_2041.
Step 4: 3-Dehydroshikimate <=> Shikimate. Shikimate + NADP+ <=> 3-Dehydroshikimate + NADPH + H+ (R02413, EC 1.1.1.25). Catalysed by shikimate dehydrogenase: PputGB1_0090.
Step 5: Shikimate <=> Shikimate 3-phosphate. ATP + Shikimate <=> ADP + Shikimate 3-phosphate (R02412, EC 2.7.1.71). Catalysed by shikimate kinase: PputGB1_5129.
Step 6: Shikimate 3-phosphate <=> 5-O-(1-Carboxyvinyl)-3-phosphoshikimate. Phosphoenolpyruvate + Shikimate 3-phosphate <=> Orthophosphate + 5-O-(1-Carboxyvinyl)-3-phosphoshikimate (R03460, EC 2.5.1.19). Catalysed by cyclohexadieny/prephenate dehydrogenase / 3-phosphoshikimate 1-carboxyvinyltransferase: PputGB1_1361.
Step 7: 5-O-(1-Carboxyvinyl)-3-phosphoshikimate <=> Chorismate. 5-O-(1-Carboxyvinyl)-3-phosphoshikimate <=> Chorismate + Orthophosphate (R01714, EC 4.2.3.5). Catalysed by chorismate synthase: PputGB1_1408.

## Tryptophan biosynthesis, chorismate => tryptophan (module M00023, complete in this genome)
Step 1: Chorismate <=> Anthranilate. Chorismate + Ammonia <=> Anthranilate + Pyruvate + H2O (R00985, EC 4.1.3.27). Catalysed by anthranilate synthase component I: PputGB1_0448; anthranilate synthase component II: PputGB1_0450. Alternatively: Chorismate + L-Glutamine <=> Anthranilate + Pyruvate + L-Glutamate (R00986, EC 4.1.3.27). Catalysed by anthranilate synthase component I: PputGB1_0448; anthranilate synthase component II: PputGB1_0450.
Step 2: Anthranilate <=> N-(5-Phospho-D-ribosyl)anthranilate. N-(5-Phospho-D-ribosyl)anthranilate + Diphosphate <=> Anthranilate + 5-Phospho-alpha-D-ribose 1-diphosphate (R01073, EC 2.4.2.18). Catalysed by anthranilate phosphoribosyltransferase: PputGB1_0451.
Step 3: N-(5-Phospho-D-ribosyl)anthranilate <=> 1-(2-Carboxyphenylamino)-1-deoxy-D-ribulose 5-phosphate (R03509, EC 5.3.1.24). Catalysed by phosphoribosylanthranilate isomerase: PputGB1_1529.
Step 4: 1-(2-Carboxyphenylamino)-1-deoxy-D-ribulose 5-phosphate <=> Indoleglycerol phosphate. 1-(2-Carboxyphenylamino)-1-deoxy-D-ribulose 5-phosphate <=> Indoleglycerol phosphate + CO2 + H2O (R03508, EC 4.1.1.48). Catalysed by indole-3-glycerol phosphate synthase: PputGB1_0452.
Step 5: Indoleglycerol phosphate <=> L-Tryptophan. L-Serine + Indoleglycerol phosphate <=> L-Tryptophan + D-Glyceraldehyde 3-phosphate + H2O (R02722, EC 4.2.1.20). Catalysed by tryptophan synthase alpha chain: PputGB1_0097; tryptophan synthase beta chain: PputGB1_0098.

## Glyoxylate cycle (module M00012, complete in this genome)
Step 1: Acetyl-CoA + Oxaloacetate <=> Citrate. Citrate + CoA <=> Acetyl-CoA + H2O + Oxaloacetate (R00351, EC 2.3.3.1, 2.3.3.5). Catalysed by citrate synthase: PputGB1_3765; 2-methylcitrate synthase: PputGB1_1936.
Step 2: Citrate <=> cis-Aconitate. Citrate <=> cis-Aconitate + H2O (R01325, EC 4.2.1.3). Catalysed by aconitate hydratase: PputGB1_1654; aconitate hydratase 2 / 2-methylisocitrate dehydratase: PputGB1_1940.
Step 3: cis-Aconitate <=> Isocitrate. Isocitrate <=> cis-Aconitate + H2O (R01900, EC 4.2.1.3). Catalysed by aconitate hydratase: PputGB1_1654; aconitate hydratase 2 / 2-methylisocitrate dehydratase: PputGB1_1940.
Step 4: Isocitrate <=> Glyoxylate. Isocitrate <=> Succinate + Glyoxylate (R00479, EC 4.1.3.1). Catalysed by isocitrate/methylisocitrate lyase: PputGB1_3687.
Step 5: Acetyl-CoA + Glyoxylate <=> (S)-Malate. (S)-Malate + CoA <=> Acetyl-CoA + H2O + Glyoxylate (R00472, EC 2.3.3.9). Catalysed by malate synthase: PputGB1_0384.
Step 6: (S)-Malate <=> Oxaloacetate. (S)-Malate + NAD+ <=> Oxaloacetate + NADH + H+ (R00342, EC 1.1.1.37). Catalysed by malate dehydrogenase: PputGB1_0697.

## Threonine biosynthesis, aspartate => homoserine => threonine (module M00018, complete in this genome)
Step 1: L-Aspartate <=> 4-Phospho-L-aspartate. ATP + L-Aspartate <=> ADP + 4-Phospho-L-aspartate (R00480, EC 2.7.2.4). Catalysed by aspartate kinase: PputGB1_3978.
Step 2: 4-Phospho-L-aspartate <=> L-Aspartate 4-semialdehyde. L-Aspartate 4-semialdehyde + Orthophosphate + NADP+ <=> 4-Phospho-L-aspartate + NADPH + H+ (R02291, EC 1.2.1.11). Catalysed by aspartate-semialdehyde dehydrogenase: PputGB1_1520.
Step 3: L-Aspartate 4-semialdehyde <=> L-Homoserine. L-Homoserine + NAD+ <=> L-Aspartate 4-semialdehyde + NADH + H+ (R01773, EC 1.1.1.3). Catalysed by homoserine dehydrogenase: PputGB1_1075. Alternatively: L-Homoserine + NADP+ <=> L-Aspartate 4-semialdehyde + NADPH + H+ (R01775, EC 1.1.1.3). Catalysed by homoserine dehydrogenase: PputGB1_1075.
Step 4: L-Homoserine <=> O-Phospho-L-homoserine. ATP + L-Homoserine <=> ADP + O-Phospho-L-homoserine (R01771, EC 2.7.1.39). Catalysed by homoserine kinase type II: PputGB1_0136.
Step 5: O-Phospho-L-homoserine <=> L-Threonine. O-Phospho-L-homoserine + H2O <=> L-Threonine + Orthophosphate (R01466, EC 4.2.3.1). Catalysed by threonine synthase: PputGB1_1076.

## Leucine biosynthesis, 2-oxoisovalerate => 2-oxoisocaproate (module M00432, complete in this genome)
Step 1: 3-Methyl-2-oxobutanoic acid + Acetyl-CoA <=> alpha-Isopropylmalate. alpha-Isopropylmalate + CoA <=> Acetyl-CoA + 3-Methyl-2-oxobutanoic acid + H2O (R01213, EC 2.3.3.13). Catalysed by 2-isopropylmalate synthase: PputGB1_1023.
Step 2: alpha-Isopropylmalate <=> (2R,3S)-3-Isopropylmalate. alpha-Isopropylmalate <=> 2-Isopropylmaleate + H2O (R03968, EC 4.2.1.33). Catalysed by 3-isopropylmalate/(R)-2-methylmalate dehydratase large subunit: PputGB1_1516; 3-isopropylmalate/(R)-2-methylmalate dehydratase small subunit: PputGB1_1517. Then: (2R,3S)-3-Isopropylmalate <=> 2-Isopropylmaleate + H2O (R04001, EC 4.2.1.33). Catalysed by 3-isopropylmalate/(R)-2-methylmalate dehydratase large subunit: PputGB1_1516; 3-isopropylmalate/(R)-2-methylmalate dehydratase small subunit: PputGB1_1517.
Step 3: (2R,3S)-3-Isopropylmalate => 4-Methyl-2-oxopentanoate. (2R,3S)-3-Isopropylmalate + NAD+ <=> (2S)-2-Isopropyl-3-oxosuccinate + NADH + H+ (R04426, EC 1.1.1.85). Catalysed by 3-isopropylmalate dehydrogenase: PputGB1_1519. Then: 4-Methyl-2-oxopentanoate + CO2 <=> (2S)-2-Isopropyl-3-oxosuccinate (R01652). Non-enzymatic.

## dTDP-L-Rha biosynthesis, Glc-1P => dTDP-L-Rha (module M00793, complete in this genome)
Step 1: D-Glucose 1-phosphate <=> dTDP-glucose. dTTP + D-Glucose 1-phosphate <=> Diphosphate + dTDP-glucose (R02328, EC 2.7.7.24). Catalysed by glucose-1-phosphate thymidylyltransferase: PputGB1_1382.
Step 2: dTDP-glucose <=> dTDP-4-oxo-6-deoxy-D-glucose. dTDP-glucose <=> dTDP-4-oxo-6-deoxy-D-glucose + H2O (R06513, EC 4.2.1.46). Catalysed by dTDP-glucose 4,6-dehydratase: PputGB1_1380.
Step 3: dTDP-4-oxo-6-deoxy-D-glucose <=> dTDP-4-dehydro-beta-L-rhamnose (R06514, EC 5.1.3.13). Catalysed by dTDP-4-dehydrorhamnose 3,5-epimerase: PputGB1_0290.
Step 4: dTDP-4-dehydro-beta-L-rhamnose <=> dTDP-L-rhamnose. dTDP-L-rhamnose + NADP+ <=> dTDP-4-dehydro-beta-L-rhamnose + NADPH + H+ (R02777, EC 1.1.1.133). Catalysed by dTDP-4-dehydrorhamnose reductase: PputGB1_0545, PputGB1_1381.

## Phenylalanine biosynthesis, chorismate => phenylpyruvate => phenylalanine (module M00024, complete in this genome)
Step 1: Chorismate <=> Prephenate (R01715, EC 5.4.99.5). Catalysed by chorismate mutase: PputGB1_5099; chorismate mutase / prephenate dehydratase: PputGB1_1360.
Step 2: Prephenate <=> Phenylpyruvate. Prephenate <=> Phenylpyruvate + H2O + CO2 (R01373, EC 4.2.1.51). Catalysed by chorismate mutase / prephenate dehydratase: PputGB1_1360.
Step 3: Phenylpyruvate <=> L-Phenylalanine. L-Phenylalanine + 2-Oxoglutarate <=> Phenylpyruvate + L-Glutamate (R00694, EC 2.6.1.57, 2.6.1.9). Catalysed by histidinol-phosphate aminotransferase: PputGB1_0974; aromatic-amino-acid transaminase: PputGB1_1504, PputGB1_2326.

## Tyrosine biosynthesis, chorismate => arogenate => tyrosine (module M00040, complete in this genome)
Step 1: Chorismate <=> Prephenate. Reaction R01715 (PputGB1_5099, PputGB1_1360), as in step 1 of module M00024.
Step 2: Prephenate <=> L-Arogenate. Oxaloacetate + L-Arogenate <=> L-Aspartate + Prephenate (R01731, EC 2.6.1.57). Catalysed by aromatic-amino-acid transaminase: PputGB1_1504, PputGB1_2326.
Step 3: L-Arogenate <=> L-Tyrosine. L-Arogenate + NAD+ <=> L-Tyrosine + CO2 + NADH + H+ (R00732, EC 1.3.1.43). Catalysed by cyclohexadieny/prephenate dehydrogenase / 3-phosphoshikimate 1-carboxyvinyltransferase: PputGB1_1361.

## Cysteine biosynthesis, serine => cysteine (module M00021, complete in this genome)
Step 1: L-Serine <=> O-Acetyl-L-serine. L-Serine + Acetyl-CoA <=> O-Acetyl-L-serine + CoA (R00586, EC 2.3.1.30). Catalysed by serine O-acetyltransferase: PputGB1_0252, PputGB1_0883, PputGB1_2719, PputGB1_4303.
Step 2: O-Acetyl-L-serine + Hydrogen sulfide <=> L-Cysteine. O-Acetyl-L-serine + Hydrogen sulfide <=> L-Cysteine + Acetate (R00897, EC 2.5.1.47). Catalysed by cysteine synthase: PputGB1_4092.

## C5 isoprenoid biosynthesis, non-mevalonate pathway (module M00096, partly present)
Step 1: D-Glyceraldehyde 3-phosphate + Pyruvate <=> 1-Deoxy-D-xylulose 5-phosphate. Pyruvate + D-Glyceraldehyde 3-phosphate <=> 1-Deoxy-D-xylulose 5-phosphate + CO2 (R05636, EC 2.2.1.7). Catalysed by 1-deoxy-D-xylulose-5-phosphate synthase: PputGB1_0572.
Step 2: 1-Deoxy-D-xylulose 5-phosphate <=> 2-C-Methyl-D-erythritol 4-phosphate. 2-C-Methyl-D-erythritol 4-phosphate + NADP+ <=> 1-Deoxy-D-xylulose 5-phosphate + NADPH + H+ (R05688, EC 1.1.1.267). Catalysed by 1-deoxy-D-xylulose-5-phosphate reductoisomerase: PputGB1_1152.
Step 3: 2-C-Methyl-D-erythritol 4-phosphate <=> 4-(Cytidine 5'-diphospho)-2-C-methyl-D-erythritol. 2-C-Methyl-D-erythritol 4-phosphate + CTP <=> 4-(Cytidine 5'-diphospho)-2-C-methyl-D-erythritol + Diphosphate (R05633, EC 2.7.7.60). Catalysed by 2-C-methyl-D-erythritol 4-phosphate cytidylyltransferase: PputGB1_1168.
Step 4: 4-(Cytidine 5'-diphospho)-2-C-methyl-D-erythritol <=> 2-Phospho-4-(cytidine 5'-diphospho)-2-C-methyl-D-erythritol. 4-(Cytidine 5'-diphospho)-2-C-methyl-D-erythritol + ATP <=> 2-Phospho-4-(cytidine 5'-diphospho)-2-C-methyl-D-erythritol + ADP (R05634, EC 2.7.1.148). Catalysed by 4-diphosphocytidyl-2-C-methyl-D-erythritol kinase: PputGB1_0767.
Step 5: 2-Phospho-4-(cytidine 5'-diphospho)-2-C-methyl-D-erythritol <=> 2-C-Methyl-D-erythritol 2,4-cyclodiphosphate. 2-Phospho-4-(cytidine 5'-diphospho)-2-C-methyl-D-erythritol <=> 2-C-Methyl-D-erythritol 2,4-cyclodiphosphate + CMP (R05637, EC 4.6.1.12). Catalysed by 2-C-methyl-D-erythritol 2,4-cyclodiphosphate synthase: PputGB1_1172.
Step 6: 2-C-Methyl-D-erythritol 2,4-cyclodiphosphate <=> 1-Hydroxy-2-methyl-2-butenyl 4-diphosphate. 2-C-Methyl-D-erythritol 2,4-cyclodiphosphate + 2 Reduced ferredoxin <=> 1-Hydroxy-2-methyl-2-butenyl 4-diphosphate + H2O + 2 Oxidized ferredoxin (R08689, EC 1.17.7.1). Catalysed by (E)-4-hydroxy-3-methylbut-2-enyl-diphosphate synthase: PputGB1_0896. Alternatively: 1-Hydroxy-2-methyl-2-butenyl 4-diphosphate + H2O + Oxidized flavodoxin <=> 2-C-Methyl-D-erythritol 2,4-cyclodiphosphate + Reduced flavodoxin (R10859, EC 1.17.7.3). Catalysed by (E)-4-hydroxy-3-methylbut-2-enyl-diphosphate synthase: PputGB1_0896.
Step 7: 1-Hydroxy-2-methyl-2-butenyl 4-diphosphate <=> Isopentenyl diphosphate. 1-Hydroxy-2-methyl-2-butenyl 4-diphosphate + 2 Reduced ferredoxin + 2 H+ <=> Isopentenyl diphosphate + 2 Oxidized ferredoxin + H2O (R05884, EC 1.17.7.4). Catalysed by 4-hydroxy-3-methylbut-2-en-1-yl diphosphate reductase: PputGB1_0652.
Step 8: Isopentenyl diphosphate <=> Dimethylallyl diphosphate. Reaction R01123. No gene is listed for this step.

## Lysine biosynthesis, DAP aminotransferase pathway, aspartate => lysine (module M00527, partly present)
Step 1: L-Aspartate <=> 4-Phospho-L-aspartate. Reaction R00480 (PputGB1_3978), as in step 1 of module M00018.
Step 2: 4-Phospho-L-aspartate <=> L-Aspartate 4-semialdehyde. Reaction R02291 (PputGB1_1520), as in step 2 of module M00018.
Step 3: L-Aspartate 4-semialdehyde <=> (2S,4S)-4-Hydroxy-2,3,4,5-tetrahydrodipicolinate. L-Aspartate 4-semialdehyde + Pyruvate <=> (2S,4S)-4-Hydroxy-2,3,4,5-tetrahydrodipicolinate + H2O (R10147, EC 4.3.3.7). Catalysed by 4-hydroxy-tetrahydrodipicolinate synthase: PputGB1_1568, PputGB1_3191, PputGB1_3193, PputGB1_4110, PputGB1_4181.
Step 4: (2S,4S)-4-Hydroxy-2,3,4,5-tetrahydrodipicolinate <=> 2,3,4,5-Tetrahydrodipicolinate. 2,3,4,5-Tetrahydrodipicolinate + NAD+ + H2O <=> (2S,4S)-4-Hydroxy-2,3,4,5-tetrahydrodipicolinate + NADH + H+ (R04198, EC 1.17.1.8). Catalysed by 4-hydroxy-tetrahydrodipicolinate reductase: PputGB1_4726. Alternatively: 2,3,4,5-Tetrahydrodipicolinate + NADP+ + H2O <=> (2S,4S)-4-Hydroxy-2,3,4,5-tetrahydrodipicolinate + NADPH + H+ (R04199, EC 1.17.1.8). Catalysed by 4-hydroxy-tetrahydrodipicolinate reductase: PputGB1_4726.
Step 5: 2,3,4,5-Tetrahydrodipicolinate <=> LL-2,6-Diaminoheptanedioate. Reaction R07613. No gene is listed for this step.
Step 6: LL-2,6-Diaminoheptanedioate <=> meso-2,6-Diaminoheptanedioate (R02735, EC 5.1.1.7). Catalysed by diaminopimelate epimerase: PputGB1_5289.
